7-(3-amino-3-carboxypropyl)-wyosine biosynthesis in Methanosphaera stadtmanae DSM 3091
Subsystem of Generated by homology with MetaCyc database (JunGeng/Microbiota-D3), a genome-scale metabolic model of Methanosphaera stadtmanae DSM 3091. It holds 3 reactions and 3 genes.

1. tRNA (guanine37-N1)-methyltransferase;tRNAPhe (guanine37-N1)-methyltransferase, EC 2.1.1.228
   16S rRNA guanine + S-Adenosyl-L-methionine -> S-adenosyl-L-homocysteine + H+ + tRNA containing N1-methylguanine  (system)
   Genes: MSP_RS05060 [WP_011406605.1]

2. tRNA-4-demethylwyosine synthase, EC 4.1.3.44
   pyruvate + S-Adenosyl-L-methionine + tRNA containing N1-methylguanine -> CO2 + 5'-deoxyadenosine + L-methionine + H2O + 4-demethylwyosine37 in tRNAPhe  (system)
   Genes: twy1 [WP_011406954.1]

3. tRNA 4-demethylwyosine alpha-amino-alpha-carboxypropyltransferase, EC 2.5.1.114
   S-Adenosyl-L-methionine + 4-demethylwyosine37 in tRNAPhe -> S-methyl-5'-thioadenosine + H+ + 4-demethyl-7-(3-amino-3-carboxypropyl)wyosine37 in tRNAPhe  (system)
   Genes: MSP_RS01495 [WP_011405907.1]